One subsystem of AGORA2 Acinetobacter baumannii TCDC AB0715, a genome-scale metabolic model of Acinetobacter baumannii TCDC AB0715, version 2.01: 182 reactions and 24 genes (part 2 of 2).

- H2O + Phosphatidylglycerophosphate (12-methyltridecanoyl, iso-C14) => Phosphatidylglycerol (12-methyltridecanoyl, iso-C14) + phosphate in the cytosol. isotetradecanoyl-Phosphatidylglycerophosphate phosphohydrolase (EC 3.1.3.27), encoded by Acinetobacter_baumannii_TCDC_AB0715__.RAST.CDS.3958.
- CDP-1,2-diisotetradecanoylglycerol (12-methyl-tridecanoyl, iso-C14) + L-serine => CMP + H+ + Phosphatidylserine (12-methyl-tridecanoyl, iso-C14) in the cytosol. isotetradecanoyl-CDPdiacylglycerol-serine O-phosphatidyltransferase (EC 2.7.8.8), encoded by Acinetobacter_baumannii_TCDC_AB0715__.RAST.CDS.3584.
- H+ + Phosphatidylserine (12-methyl-tridecanoyl, iso-C14) => CO2 + Phosphatidylethanolamine (12-methyl-tridecanoyl, iso-C14) in the cytosol. isotetradecanoyl-phosphatidylserine decarboxylase (EC 4.1.1.65), encoded by Acinetobacter_baumannii_TCDC_AB0715__.RAST.CDS.3946.
- Glycerol 3-phosphate + H+ + fa3coa,Iso-C15:0 CoA Isopentadecanoyl-CoA => 1-isopentadecanoyl-sn-glycerol 3-phosphate (13-methyl-tetradecanoyl, iso-C15) + CoA in the cytosol. isopentadecanoyl-glycerol-3-phosphate O-acyltransferase (EC 2.3.1.15), encoded by Acinetobacter_baumannii_TCDC_AB0715__.RAST.CDS.3657.
- 1-isopentadecanoyl-sn-glycerol 3-phosphate (13-methyl-tetradecanoyl, iso-C15) + fa3coa,Iso-C15:0 CoA Isopentadecanoyl-CoA => CoA + H+ + 1,2-diisopentadecanoyl-sn-glycerol 3-phosphate (13-methyl-tetradecanoyl, iso-C15) in the cytosol. isopentadecanoyl-1-acylglycerol-3-phosphate O-acyltransferase (EC 2.3.1.51), encoded by Acinetobacter_baumannii_TCDC_AB0715__.RAST.CDS.3560 or Acinetobacter_baumannii_TCDC_AB0715__.RAST.CDS.3378.
- CTP + H+ + 1,2-diisopentadecanoyl-sn-glycerol 3-phosphate (13-methyl-tetradecanoyl, iso-C15) => CDP-1,2-diisopentadecanoylglycerol (13-methyl-tetradecanoyl, iso-C15) + Diphosphate in the cytosol. isopentadecanoyl-phosphatidate cytidylyltransferase (EC 2.7.7.41), encoded by Acinetobacter_baumannii_TCDC_AB0715__.RAST.CDS.2408.
- CDP-1,2-diisopentadecanoylglycerol (13-methyl-tetradecanoyl, iso-C15) + Glycerol 3-phosphate => CMP + H+ + Phosphatidylglycerophosphate (13-methyltetradecanoyl, iso-C15) in the cytosol. isopentadecanoyl-CDPdiacylglycerolsn-glycerol-3-phosphate 3-phosphatidyltransferase (EC 2.7.8.5), encoded by Acinetobacter_baumannii_TCDC_AB0715__.RAST.CDS.383.
- H2O + Phosphatidylglycerophosphate (13-methyltetradecanoyl, iso-C15) => Phosphatidylglycerol (13-methyltetradecanoyl, iso-C15) + phosphate in the cytosol. isopentadecanoyl-Phosphatidylglycerophosphate phosphohydrolase (EC 3.1.3.27), encoded by Acinetobacter_baumannii_TCDC_AB0715__.RAST.CDS.3958.
- CDP-1,2-diisopentadecanoylglycerol (13-methyl-tetradecanoyl, iso-C15) + L-serine => CMP + H+ + Phosphatidylserine (13-methyl-tetradecanoyl, iso-C15) in the cytosol. isopentadecanoyl-CDPdiacylglycerol-serine O-phosphatidyltransferase (EC 2.7.8.8), encoded by Acinetobacter_baumannii_TCDC_AB0715__.RAST.CDS.3584.
- H+ + Phosphatidylserine (13-methyl-tetradecanoyl, iso-C15) => CO2 + Phosphatidylethanolamine (13-methyl-tetradecanoyl, iso-C15) in the cytosol. isopentadecanoyl-phosphatidylserine decarboxylase (EC 4.1.1.65), encoded by Acinetobacter_baumannii_TCDC_AB0715__.RAST.CDS.3946.
- Glycerol 3-phosphate + H+ + fa6coa,Iso-C16:0 CoA Isohexadecanoyl-CoA => 1-isohexadecanoyl-sn-glycerol 3-phosphate (14-methyl-pentadecanoyl, iso-C16) + CoA in the cytosol. isohexadecanoyl-glycerol-3-phosphate O-acyltransferase (EC 2.3.1.15), encoded by Acinetobacter_baumannii_TCDC_AB0715__.RAST.CDS.3657.
- 1-isohexadecanoyl-sn-glycerol 3-phosphate (14-methyl-pentadecanoyl, iso-C16) + fa6coa,Iso-C16:0 CoA Isohexadecanoyl-CoA => CoA + H+ + 1,2-diisohexadecanoyl-sn-glycerol 3-phosphate (14-methyl-pentadecanoyl, iso-C16) in the cytosol. isohexadecanoyl-1-acylglycerol-3-phosphate O-acyltransferase (EC 2.3.1.51), encoded by Acinetobacter_baumannii_TCDC_AB0715__.RAST.CDS.3560 or Acinetobacter_baumannii_TCDC_AB0715__.RAST.CDS.3378.
- CTP + H+ + 1,2-diisohexadecanoyl-sn-glycerol 3-phosphate (14-methyl-pentadecanoyl, iso-C16) => CDP-1,2-diisohexadecanoylglycerol (14-methyl-pentadecanoyl, iso-C16) + Diphosphate in the cytosol. isohexadecanoyl-phosphatidate cytidylyltransferase (EC 2.7.7.41), encoded by Acinetobacter_baumannii_TCDC_AB0715__.RAST.CDS.2408.
- CDP-1,2-diisohexadecanoylglycerol (14-methyl-pentadecanoyl, iso-C16) + Glycerol 3-phosphate => CMP + H+ + Phosphatidylglycerophosphate (14-methylpentadecanoyl, iso-C16) in the cytosol. isohexadecanoyl-CDPdiacylglycerolsn-glycerol-3-phosphate 3-phosphatidyltransferase (EC 2.7.8.5), encoded by Acinetobacter_baumannii_TCDC_AB0715__.RAST.CDS.383.
- H2O + Phosphatidylglycerophosphate (14-methylpentadecanoyl, iso-C16) => Phosphatidylglycerol (14-methylpentadecanoyl, iso-C16) + phosphate in the cytosol. isohexadecanoyl-Phosphatidylglycerophosphate phosphohydrolase (EC 3.1.3.27), encoded by Acinetobacter_baumannii_TCDC_AB0715__.RAST.CDS.3958.
- CDP-1,2-diisohexadecanoylglycerol (14-methyl-pentadecanoyl, iso-C16) + L-serine => CMP + H+ + Phosphatidylserine (14-methyl-pentadecanoyl, iso-C16) in the cytosol. isohexadecanoyl-CDPdiacylglycerol-serine O-phosphatidyltransferase (EC 2.7.8.8), encoded by Acinetobacter_baumannii_TCDC_AB0715__.RAST.CDS.3584.
- H+ + Phosphatidylserine (14-methyl-pentadecanoyl, iso-C16) => CO2 + Phosphatidylethanolamine (14-methyl-pentadecanoyl, iso-C16) in the cytosol. isohexadecanoyl-phosphatidylserine decarboxylase (EC 4.1.1.65), encoded by Acinetobacter_baumannii_TCDC_AB0715__.RAST.CDS.3946.
- Glycerol 3-phosphate + fa11coa, Iso-C17:0 CoA Isoheptadecanoyl-CoA => 1-isoheptadecanoyl-sn-glycerol 3-phosphate (15-methyl-hexadecanoyl, iso-C17) + CoA in the cytosol. isoheptadecanoyl-glycerol-3-phosphate O-acyltransferase (EC 2.3.1.15), encoded by Acinetobacter_baumannii_TCDC_AB0715__.RAST.CDS.3657.
- 1-isoheptadecanoyl-sn-glycerol 3-phosphate (15-methyl-hexadecanoyl, iso-C17) + fa11coa, Iso-C17:0 CoA Isoheptadecanoyl-CoA => CoA + 1,2-diisoheptadecanoyl-sn-glycerol 3-phosphate (15-methyl-hexadecanoyl, iso-C17) in the cytosol. isoheptadecanoyl-1-acylglycerol-3-phosphate O-acyltransferase (EC 2.3.1.51), encoded by Acinetobacter_baumannii_TCDC_AB0715__.RAST.CDS.3378 or Acinetobacter_baumannii_TCDC_AB0715__.RAST.CDS.3560.
- CTP + H+ + 1,2-diisoheptadecanoyl-sn-glycerol 3-phosphate (15-methyl-hexadecanoyl, iso-C17) => CDP-1,2-diisoheptadecanoylglycerol (15-methyl-hexadecanoyl, iso-C17) + Diphosphate in the cytosol. isoheptadecanoyl-phosphatidate cytidylyltransferase (EC 2.7.7.41), encoded by Acinetobacter_baumannii_TCDC_AB0715__.RAST.CDS.2408.
- CDP-1,2-diisoheptadecanoylglycerol (15-methyl-hexadecanoyl, iso-C17) + Glycerol 3-phosphate => CMP + H+ + Phosphatidylglycerophosphate (15-methyl-hexadecanoyl, iso-C17) in the cytosol. isoheptadecanoyl-CDPdiacylglycerolsn-glycerol-3-phosphate 3-phosphatidyltransferase (EC 2.7.8.5), encoded by Acinetobacter_baumannii_TCDC_AB0715__.RAST.CDS.383.
- H2O + Phosphatidylglycerophosphate (15-methyl-hexadecanoyl, iso-C17) => Phosphatidylglycerol (15-methyl-hexadecanoyl, iso-C17) + phosphate in the cytosol. isoheptadecanoyl-Phosphatidylglycerophosphate phosphohydrolase (EC 3.1.3.27), encoded by Acinetobacter_baumannii_TCDC_AB0715__.RAST.CDS.3958.
- CDP-1,2-diisoheptadecanoylglycerol (15-methyl-hexadecanoyl, iso-C17) + L-serine => CMP + H+ + Phosphatidylserine (15-methyl-hexadecanoyl, iso-C17) in the cytosol. isoheptadecanoyl-CDPdiacylglycerol-serine O-phosphatidyltransferase (EC 2.7.8.8), encoded by Acinetobacter_baumannii_TCDC_AB0715__.RAST.CDS.3584.
- H+ + Phosphatidylserine (15-methyl-hexadecanoyl, iso-C17) => CO2 + Phosphatidylethanolamine (15-methyl-hexadecanoyl, iso-C17) in the cytosol. isoheptadecanoyl-phosphatidylserine decarboxylase (EC 4.1.1.65), encoded by Acinetobacter_baumannii_TCDC_AB0715__.RAST.CDS.3946.
- Glycerol 3-phosphate + NAD+ <=> Dihydroxyacetone phosphate + H+ + NADH in the cytosol. Glycerol-3-Phosphate Dehydrogenase (NAD) (EC 1.1.1.94), encoded by Acinetobacter_baumannii_TCDC_AB0715__.RAST.CDS.2774.
- Dihydroxyacetone phosphate + H2O => glycerone + phosphate in the cytosol. Alkaline Phosphatase (EC 3.1.3.1), encoded by Acinetobacter_baumannii_TCDC_AB0715__.RAST.CDS.534.
- Glycerol 3-phosphate + NADP+ => Dihydroxyacetone phosphate + H+ + NADPH in the cytosol. glycerol-3-phosphate dehydrogenase (NADP) (EC 1.1.1.94), encoded by Acinetobacter_baumannii_TCDC_AB0715__.RAST.CDS.2774.
- Glycerol 3-phosphate + Ubiquinone-8 => Dihydroxyacetone phosphate + Ubiquinol-8 in the cytosol. glycerol-3-phosphate dehydrogenase (ubiquinone-8) (EC 1.1.99.5), encoded by Acinetobacter_baumannii_TCDC_AB0715__.RAST.CDS.3276.
- Glycerol 3-phosphate + Menaquinone 8 => Dihydroxyacetone phosphate + Menaquinol 8 in the cytosol. glycerol-3-phosphate dehydrogenase (menaquinone-8) (EC 1.1.99.5), encoded by Acinetobacter_baumannii_TCDC_AB0715__.RAST.CDS.3276.
- 2-Demethylmenaquinone 8 + Glycerol 3-phosphate => 2-Demethylmenaquinol 8 + Dihydroxyacetone phosphate in the cytosol. glycerol-3-phosphate dehydrogenase (demethylmenaquinone-8) (EC 1.1.99.5), encoded by Acinetobacter_baumannii_TCDC_AB0715__.RAST.CDS.3276.
- FAD + Glycerol 3-phosphate => Dihydroxyacetone phosphate + FADH2 in the cytosol. glycerol 3 phosphate dehydrogenase FAD irreversible, encoded by Acinetobacter_baumannii_TCDC_AB0715__.RAST.CDS.3276.
- CDP-1,2-ditetradecanoylglycerol + L-serine => CMP + H+ + phosphatidylserine (ditetradecanoyl, n-C14:0) in the cytosol. Phosphatidylserine syntase (n-C14:0) (EC 2.7.8.8), encoded by Acinetobacter_baumannii_TCDC_AB0715__.RAST.CDS.3584.
- H+ + phosphatidylserine (ditetradecanoyl, n-C14:0) => CO2 + phosphatidylethanolamine (ditetradecanoyl, n-C14:0) in the cytosol. Phosphatidylserine decarboxylase (n-C14:0) (EC 4.1.1.65), encoded by Acinetobacter_baumannii_TCDC_AB0715__.RAST.CDS.3946.
- ATP + CoA + Pimelate => AMP + Pimeloyl-CoA + Diphosphate in the cytosol. 6-carboxyhexanoate-CoA ligase (EC 6.2.1.14), no gene assigned.
- 1,2-Diacyl-sn-glycerol (didodecanoyl, n-C12:0) + ATP => ADP + H+ + 1,2-didodecanoyl-sn-glycerol 3-phosphate in the cytosol. diacylglycerol kinase (n-C12:0) (EC 2.7.1.107), encoded by Acinetobacter_baumannii_TCDC_AB0715__.RAST.CDS.3269.
- 1,2-Diacyl-sn-glycerol (ditetradecanoyl, n-C14:0) + ATP => ADP + H+ + 1,2-ditetradecanoyl-sn-glycerol 3-phosphate in the cytosol. diacylglycerol kinase (n-C14:0) (EC 2.7.1.107), encoded by Acinetobacter_baumannii_TCDC_AB0715__.RAST.CDS.3269.
- 1,2-Diacyl-sn-glycerol (ditetradec-7-enoyl, n-C14:1) + ATP => ADP + H+ + 1,2-ditetradec-7-enoyl-sn-glycerol 3-phosphate in the cytosol. diacylglycerol kinase (n-C14:1) (EC 2.7.1.107), encoded by Acinetobacter_baumannii_TCDC_AB0715__.RAST.CDS.3269.
- 1,2-Diacyl-sn-glycerol (dihexadecanoyl, n-C16:0) + ATP => ADP + H+ + 1,2-dihexadecanoyl-sn-glycerol 3-phosphate in the cytosol. diacylglycerol kinase (n-C16:0) (EC 2.7.1.107), encoded by Acinetobacter_baumannii_TCDC_AB0715__.RAST.CDS.3269.
- 1,2-Diacyl-sn-glycerol (dihexadec-9-enoyl, n-C16:1) + ATP => ADP + H+ + 1,2-dihexadec-9-enoyl-sn-glycerol 3-phosphate in the cytosol. diacylglycerol kinase (n-C16:1) (EC 2.7.1.107), encoded by Acinetobacter_baumannii_TCDC_AB0715__.RAST.CDS.3269.
- 1,2-Diacyl-sn-glycerol (dioctadecanoyl, n-C18:0) + ATP => ADP + H+ + 1,2-dioctadecanoyl-sn-glycerol 3-phosphate in the cytosol. diacylglycerol kinase (n-C18:0) (EC 2.7.1.107), encoded by Acinetobacter_baumannii_TCDC_AB0715__.RAST.CDS.3269.
- 1,2-Diacyl-sn-glycerol (dioctadec-11-enoyl, n-C18:1) + ATP => ADP + H+ + 1,2-dioctadec-11-enoyl-sn-glycerol 3-phosphate in the cytosol. diacylglycerol kinase (n-C18:1) (EC 2.7.1.107), encoded by Acinetobacter_baumannii_TCDC_AB0715__.RAST.CDS.3269.
- sn-Glycero-3-phosphocholine + H2O => Choline + Glycerol 3-phosphate + H+ in the cytosol. Glycerophosphodiester Phosphodiesterase (Glycerophosphocholine) (EC 3.1.4.2, 3.1.4.46), encoded by Acinetobacter_baumannii_TCDC_AB0715__.RAST.CDS.3500 or Acinetobacter_baumannii_TCDC_AB0715__.RAST.CDS.3267 or Acinetobacter_baumannii_TCDC_AB0715__.RAST.CDS.209.
- 1,2-Dianteisoheptadecanoyl-sn-glycerol + ATP => ADP + H+ + 1,2-dianteisoheptadecanoyl-sn-glycerol 3-phosphate (14-methyl-hexadecanoyl, anteiso-C17) in the cytosol. anteisoheptadecanoyl-Diacylglycerol kinase (EC 2.7.1.107), encoded by Acinetobacter_baumannii_TCDC_AB0715__.RAST.CDS.3269.
- 1,2-Dianteisopentadecanoyl-sn-glycerol + ATP => ADP + H+ + 1,2-dianteisopentadecanoyl-sn-glycerol 3-phosphate (12-methyl-tetradecanoyl, anteiso-C15) in the cytosol. anteisopentadecanoyl-Diacylglycerol kinase (EC 2.7.1.107), encoded by Acinetobacter_baumannii_TCDC_AB0715__.RAST.CDS.3269.
- 1,2-Diisoheptadecanoyl-sn-glycerol + ATP => ADP + H+ + 1,2-diisoheptadecanoyl-sn-glycerol 3-phosphate (15-methyl-hexadecanoyl, iso-C17) in the cytosol. isoheptadecanoyl-Diacylglycerol kinase (EC 2.7.1.107), encoded by Acinetobacter_baumannii_TCDC_AB0715__.RAST.CDS.3269.
- 1,2-Diisohexadecanoyl-sn-glycerol + ATP => ADP + H+ + 1,2-diisohexadecanoyl-sn-glycerol 3-phosphate (14-methyl-pentadecanoyl, iso-C16) in the cytosol. isohexadecanoyl-Diacylglycerol kinase (EC 2.7.1.107), encoded by Acinetobacter_baumannii_TCDC_AB0715__.RAST.CDS.3269.
- 1,2-Diisopentadecanoyl-sn-glycerol + ATP => ADP + H+ + 1,2-diisopentadecanoyl-sn-glycerol 3-phosphate (13-methyl-tetradecanoyl, iso-C15) in the cytosol. isopentadecanoyl-Diacylglycerol kinase (EC 2.7.1.107), encoded by Acinetobacter_baumannii_TCDC_AB0715__.RAST.CDS.3269.
- 1,2-Diisotetradecanoyl-sn-glycerol + ATP => ADP + H+ + 1,2-diisotetradecanoyl-sn-glycerol 3-phosphate (12-methyl-tridecanoyl, iso-C14) in the cytosol. isotetradecanoyl-Diacylglycerol kinase (EC 2.7.1.107), encoded by Acinetobacter_baumannii_TCDC_AB0715__.RAST.CDS.3269.
- 1-Acyl-sn-glycero-3-phosphoethanolamine (n-C12:0) + H2O => laurate + sn-Glycero-3-phosphoethanolamine + H+ in the cytosol. Lysophospholipase L1 (2-acylglycerophosphoethanolamine, n-C12:0) (EC 3.1.1.5), encoded by Acinetobacter_baumannii_TCDC_AB0715__.RAST.CDS.2863 or Acinetobacter_baumannii_TCDC_AB0715__.RAST.CDS.2824 or Acinetobacter_baumannii_TCDC_AB0715__.RAST.CDS.2614 or Acinetobacter_baumannii_TCDC_AB0715__.RAST.CDS.2556.
- sn-Glycero-3-phosphoethanolamine + H2O => Ethanolamine + Glycerol 3-phosphate + H+ in the cytosol. Glycerophosphodiester phosphodiesterase (Glycerophosphoethanolamine) (EC 3.1.4.46), encoded by Acinetobacter_baumannii_TCDC_AB0715__.RAST.CDS.3500 or Acinetobacter_baumannii_TCDC_AB0715__.RAST.CDS.209 or Acinetobacter_baumannii_TCDC_AB0715__.RAST.CDS.3267.
- 1-Acyl-sn-glycero-3-phosphoethanolamine (n-C14:0) + H2O => sn-Glycero-3-phosphoethanolamine + H+ + tetradecanoate (n-C14:0) in the cytosol. Lysophospholipase L1 (2-acylglycerophosphoethanolamine, n-C14:0) (EC 3.1.1.5), encoded by Acinetobacter_baumannii_TCDC_AB0715__.RAST.CDS.2863 or Acinetobacter_baumannii_TCDC_AB0715__.RAST.CDS.2824 or Acinetobacter_baumannii_TCDC_AB0715__.RAST.CDS.2614 or Acinetobacter_baumannii_TCDC_AB0715__.RAST.CDS.2556.
- 1-Acyl-sn-glycero-3-phosphoethanolamine (n-C14:1) + H2O => sn-Glycero-3-phosphoethanolamine + H+ + tetradecenoate (n-C14:1) in the cytosol. Lysophospholipase L1 (2-acylglycerophosphoethanolamine, n-C14:1) (EC 3.1.1.5), encoded by Acinetobacter_baumannii_TCDC_AB0715__.RAST.CDS.2614 or Acinetobacter_baumannii_TCDC_AB0715__.RAST.CDS.2556 or Acinetobacter_baumannii_TCDC_AB0715__.RAST.CDS.2824 or Acinetobacter_baumannii_TCDC_AB0715__.RAST.CDS.2863.
- 1-Acyl-sn-glycero-3-phosphoethanolamine (n-C16:0) + H2O => sn-Glycero-3-phosphoethanolamine + H+ + Hexadecanoate (n-C16:0) in the cytosol. Lysophospholipase L1 (2-acylglycerophosphoethanolamine, n-C16:0) (EC 3.1.1.5), encoded by Acinetobacter_baumannii_TCDC_AB0715__.RAST.CDS.2556 or Acinetobacter_baumannii_TCDC_AB0715__.RAST.CDS.2614 or Acinetobacter_baumannii_TCDC_AB0715__.RAST.CDS.2863 or Acinetobacter_baumannii_TCDC_AB0715__.RAST.CDS.2824.
- 1-Acyl-sn-glycero-3-phosphoethanolamine (n-C16:1) + H2O => sn-Glycero-3-phosphoethanolamine + H+ + Hexadecenoate (n-C16:1) in the cytosol. Lysophospholipase L1 (2-acylglycerophosphoethanolamine, n-C16:1) (EC 3.1.1.5), encoded by Acinetobacter_baumannii_TCDC_AB0715__.RAST.CDS.2863 or Acinetobacter_baumannii_TCDC_AB0715__.RAST.CDS.2824 or Acinetobacter_baumannii_TCDC_AB0715__.RAST.CDS.2556 or Acinetobacter_baumannii_TCDC_AB0715__.RAST.CDS.2614.
- 1-Acyl-sn-glycero-3-phosphoethanolamine (n-C18:0) + H2O => sn-Glycero-3-phosphoethanolamine + H+ + octadecanoate (n-C18:0) in the cytosol. Lysophospholipase L1 (2-acylglycerophosphoethanolamine, n-C18:0) (EC 3.1.1.5), encoded by Acinetobacter_baumannii_TCDC_AB0715__.RAST.CDS.2863 or Acinetobacter_baumannii_TCDC_AB0715__.RAST.CDS.2824 or Acinetobacter_baumannii_TCDC_AB0715__.RAST.CDS.2614 or Acinetobacter_baumannii_TCDC_AB0715__.RAST.CDS.2556.
- 1-Acyl-sn-glycero-3-phosphoethanolamine (n-C18:1) + H2O => sn-Glycero-3-phosphoethanolamine + H+ + octadecenoate (n-C18:1) in the cytosol. Lysophospholipase L1 (2-acylglycerophosphoethanolamine, n-C18:1) (EC 3.1.1.5), encoded by Acinetobacter_baumannii_TCDC_AB0715__.RAST.CDS.2863 or Acinetobacter_baumannii_TCDC_AB0715__.RAST.CDS.2824 or Acinetobacter_baumannii_TCDC_AB0715__.RAST.CDS.2556 or Acinetobacter_baumannii_TCDC_AB0715__.RAST.CDS.2614.
- 1-Acyl-sn-glycero-3-phosphoglycerol (n-C12:0) + H2O => laurate + Glycerophosphoglycerol + H+ in the cytosol. Lysophospholipase L1 (2-acylglycerophosphoglycerol, n-C12:0) (EC 3.1.1.5), encoded by Acinetobacter_baumannii_TCDC_AB0715__.RAST.CDS.2614 or Acinetobacter_baumannii_TCDC_AB0715__.RAST.CDS.2556 or Acinetobacter_baumannii_TCDC_AB0715__.RAST.CDS.2824 or Acinetobacter_baumannii_TCDC_AB0715__.RAST.CDS.2863.
- Glycerophosphoglycerol + H2O => Glycerol 3-phosphate + Glycerol + H+ in the cytosol. Glycerophosphodiester phosphodiesterase (Glycerophosphoglycerol) (EC 3.1.4.46), encoded by Acinetobacter_baumannii_TCDC_AB0715__.RAST.CDS.3500 or Acinetobacter_baumannii_TCDC_AB0715__.RAST.CDS.3267 or Acinetobacter_baumannii_TCDC_AB0715__.RAST.CDS.209.
- 1-Acyl-sn-glycero-3-phosphoglycerol (n-C14:0) + H2O => Glycerophosphoglycerol + H+ + tetradecanoate (n-C14:0) in the cytosol. Lysophospholipase L1 (2-acylglycerophosphoglycerol, n-C14:0) (EC 3.1.1.5), encoded by Acinetobacter_baumannii_TCDC_AB0715__.RAST.CDS.2614 or Acinetobacter_baumannii_TCDC_AB0715__.RAST.CDS.2556 or Acinetobacter_baumannii_TCDC_AB0715__.RAST.CDS.2863 or Acinetobacter_baumannii_TCDC_AB0715__.RAST.CDS.2824.
- 1-Acyl-sn-glycero-3-phosphoglycerol (n-C14:1) + H2O => Glycerophosphoglycerol + H+ + tetradecenoate (n-C14:1) in the cytosol. Lysophospholipase L1 (2-acylglycerophosphoglycerol, n-C14:1) (EC 3.1.1.5), encoded by Acinetobacter_baumannii_TCDC_AB0715__.RAST.CDS.2863 or Acinetobacter_baumannii_TCDC_AB0715__.RAST.CDS.2824 or Acinetobacter_baumannii_TCDC_AB0715__.RAST.CDS.2556 or Acinetobacter_baumannii_TCDC_AB0715__.RAST.CDS.2614.
- 1-Acyl-sn-glycero-3-phosphoglycerol (n-C16:0) + H2O => Glycerophosphoglycerol + H+ + Hexadecanoate (n-C16:0) in the cytosol. Lysophospholipase L1 (2-acylglycerophosphoglycerol, n-C16:0) (EC 3.1.1.5), encoded by Acinetobacter_baumannii_TCDC_AB0715__.RAST.CDS.2824 or Acinetobacter_baumannii_TCDC_AB0715__.RAST.CDS.2863 or Acinetobacter_baumannii_TCDC_AB0715__.RAST.CDS.2556 or Acinetobacter_baumannii_TCDC_AB0715__.RAST.CDS.2614.
- 1-Acyl-sn-glycero-3-phosphoglycerol (n-C16:1) + H2O => Glycerophosphoglycerol + H+ + Hexadecenoate (n-C16:1) in the cytosol. Lysophospholipase L1 (2-acylglycerophosphoglycerol, n-C16:1) (EC 3.1.1.5), encoded by Acinetobacter_baumannii_TCDC_AB0715__.RAST.CDS.2863 or Acinetobacter_baumannii_TCDC_AB0715__.RAST.CDS.2824 or Acinetobacter_baumannii_TCDC_AB0715__.RAST.CDS.2614 or Acinetobacter_baumannii_TCDC_AB0715__.RAST.CDS.2556.
- 1-Acyl-sn-glycero-3-phosphoglycerol (n-C18:0) + H2O => Glycerophosphoglycerol + H+ + octadecanoate (n-C18:0) in the cytosol. Lysophospholipase L1 (2-acylglycerophosphoglycerol, n-C18:0) (EC 3.1.1.5), encoded by Acinetobacter_baumannii_TCDC_AB0715__.RAST.CDS.2824 or Acinetobacter_baumannii_TCDC_AB0715__.RAST.CDS.2863 or Acinetobacter_baumannii_TCDC_AB0715__.RAST.CDS.2614 or Acinetobacter_baumannii_TCDC_AB0715__.RAST.CDS.2556.
- 1-Acyl-sn-glycero-3-phosphoglycerol (n-C18:1) + H2O => Glycerophosphoglycerol + H+ + octadecenoate (n-C18:1) in the cytosol. Lysophospholipase L1 (2-acylglycerophosphoglycerol, n-C18:1) (EC 3.1.1.5), encoded by Acinetobacter_baumannii_TCDC_AB0715__.RAST.CDS.2824 or Acinetobacter_baumannii_TCDC_AB0715__.RAST.CDS.2863 or Acinetobacter_baumannii_TCDC_AB0715__.RAST.CDS.2614 or Acinetobacter_baumannii_TCDC_AB0715__.RAST.CDS.2556.
- 2-dodecanoyl-sn-glycerol 3-phosphate + H2O => laurate + Glycerol 3-phosphate + 2 H+ in the cytosol. Lysophospholipase L2 (2-acylglycerophosphotidate, n-C12:0) (EC 3.1.1.5), encoded by Acinetobacter_baumannii_TCDC_AB0715__.RAST.CDS.2614 or Acinetobacter_baumannii_TCDC_AB0715__.RAST.CDS.2556 or Acinetobacter_baumannii_TCDC_AB0715__.RAST.CDS.2863 or Acinetobacter_baumannii_TCDC_AB0715__.RAST.CDS.2824.
- 2-tetradecanoyl-sn-glycerol 3-phosphate + H2O => Glycerol 3-phosphate + 2 H+ + tetradecanoate (n-C14:0) in the cytosol. Lysophospholipase L2 (2-acylglycerophosphotidate, n-C14:0) (EC 3.1.1.5), encoded by Acinetobacter_baumannii_TCDC_AB0715__.RAST.CDS.2556 or Acinetobacter_baumannii_TCDC_AB0715__.RAST.CDS.2614 or Acinetobacter_baumannii_TCDC_AB0715__.RAST.CDS.2863 or Acinetobacter_baumannii_TCDC_AB0715__.RAST.CDS.2824.
- 2-tetradec-7-enoyl-sn-glycerol 3-phosphate + H2O => Glycerol 3-phosphate + 2 H+ + tetradecenoate (n-C14:1) in the cytosol. Lysophospholipase L2 (2-acylglycerophosphotidate, n-C14:1) (EC 3.1.1.5), encoded by Acinetobacter_baumannii_TCDC_AB0715__.RAST.CDS.2556 or Acinetobacter_baumannii_TCDC_AB0715__.RAST.CDS.2614 or Acinetobacter_baumannii_TCDC_AB0715__.RAST.CDS.2824 or Acinetobacter_baumannii_TCDC_AB0715__.RAST.CDS.2863.
- 2-hexadecanoyl-sn-glycerol 3-phosphate + H2O => Glycerol 3-phosphate + 2 H+ + Hexadecanoate (n-C16:0) in the cytosol. Lysophospholipase L2 (2-acylglycerophosphotidate, n-C16:0) (EC 3.1.1.5), encoded by Acinetobacter_baumannii_TCDC_AB0715__.RAST.CDS.2556 or Acinetobacter_baumannii_TCDC_AB0715__.RAST.CDS.2614 or Acinetobacter_baumannii_TCDC_AB0715__.RAST.CDS.2863 or Acinetobacter_baumannii_TCDC_AB0715__.RAST.CDS.2824.
- 2-hexadec-9-enoyl-sn-glycerol 3-phosphate + H2O => Glycerol 3-phosphate + 2 H+ + Hexadecenoate (n-C16:1) in the cytosol. Lysophospholipase L2 (2-acylglycerophosphotidate, n-C16:1) (EC 3.1.1.5), encoded by Acinetobacter_baumannii_TCDC_AB0715__.RAST.CDS.2556 or Acinetobacter_baumannii_TCDC_AB0715__.RAST.CDS.2614 or Acinetobacter_baumannii_TCDC_AB0715__.RAST.CDS.2863 or Acinetobacter_baumannii_TCDC_AB0715__.RAST.CDS.2824.
- 2-octadecanoyl-sn-glycerol 3-phosphate + H2O => Glycerol 3-phosphate + 2 H+ + octadecanoate (n-C18:0) in the cytosol. Lysophospholipase L2 (2-acylglycerophosphotidate, n-C18:0) (EC 3.1.1.5), encoded by Acinetobacter_baumannii_TCDC_AB0715__.RAST.CDS.2614 or Acinetobacter_baumannii_TCDC_AB0715__.RAST.CDS.2556 or Acinetobacter_baumannii_TCDC_AB0715__.RAST.CDS.2824 or Acinetobacter_baumannii_TCDC_AB0715__.RAST.CDS.2863.
- 2-octadec-11-enoyl-sn-glycerol 3-phosphate + H2O => Glycerol 3-phosphate + 2 H+ + octadecenoate (n-C18:1) in the cytosol. Lysophospholipase L2 (2-acylglycerophosphotidate, n-C18:1) (EC 3.1.1.5), encoded by Acinetobacter_baumannii_TCDC_AB0715__.RAST.CDS.2614 or Acinetobacter_baumannii_TCDC_AB0715__.RAST.CDS.2556 or Acinetobacter_baumannii_TCDC_AB0715__.RAST.CDS.2863 or Acinetobacter_baumannii_TCDC_AB0715__.RAST.CDS.2824.
- 2-Acyl-sn-glycero-3-phosphoethanolamine (n-C12:0) + H2O => laurate + sn-Glycero-3-phosphoethanolamine + H+ in the cytosol. Lysophospholipase L2 (2-acylglycerophosphoethanolamine, n-C12:0) (EC 3.1.1.5), encoded by Acinetobacter_baumannii_TCDC_AB0715__.RAST.CDS.2824 or Acinetobacter_baumannii_TCDC_AB0715__.RAST.CDS.2863 or Acinetobacter_baumannii_TCDC_AB0715__.RAST.CDS.2556 or Acinetobacter_baumannii_TCDC_AB0715__.RAST.CDS.2614.
- 2-Acyl-sn-glycero-3-phosphoethanolamine (n-C14:0) + H2O => sn-Glycero-3-phosphoethanolamine + H+ + tetradecanoate (n-C14:0) in the cytosol. Lysophospholipase L2 (2-acylglycerophosphoethanolamine, n-C14:0) (EC 3.1.1.5), encoded by Acinetobacter_baumannii_TCDC_AB0715__.RAST.CDS.2614 or Acinetobacter_baumannii_TCDC_AB0715__.RAST.CDS.2556 or Acinetobacter_baumannii_TCDC_AB0715__.RAST.CDS.2824 or Acinetobacter_baumannii_TCDC_AB0715__.RAST.CDS.2863.
- 2-Acyl-sn-glycero-3-phosphoethanolamine (n-C14:1) + H2O => sn-Glycero-3-phosphoethanolamine + H+ + tetradecenoate (n-C14:1) in the cytosol. Lysophospholipase L2 (2-acylglycerophosphoethanolamine, n-C14:1) (EC 3.1.1.5), encoded by Acinetobacter_baumannii_TCDC_AB0715__.RAST.CDS.2614 or Acinetobacter_baumannii_TCDC_AB0715__.RAST.CDS.2556 or Acinetobacter_baumannii_TCDC_AB0715__.RAST.CDS.2824 or Acinetobacter_baumannii_TCDC_AB0715__.RAST.CDS.2863.
- 2-Acyl-sn-glycero-3-phosphoethanolamine (n-C16:0) + H2O => sn-Glycero-3-phosphoethanolamine + H+ + Hexadecanoate (n-C16:0) in the cytosol. Lysophospholipase L2 (2-acylglycerophosphoethanolamine, n-C16:0) (EC 3.1.1.5), encoded by Acinetobacter_baumannii_TCDC_AB0715__.RAST.CDS.2824 or Acinetobacter_baumannii_TCDC_AB0715__.RAST.CDS.2863 or Acinetobacter_baumannii_TCDC_AB0715__.RAST.CDS.2614 or Acinetobacter_baumannii_TCDC_AB0715__.RAST.CDS.2556.
- 2-Acyl-sn-glycero-3-phosphoethanolamine (n-C16:1) + H2O => sn-Glycero-3-phosphoethanolamine + H+ + Hexadecenoate (n-C16:1) in the cytosol. Lysophospholipase L2 (2-acylglycerophosphoethanolamine, n-C16:1) (EC 3.1.1.5), encoded by Acinetobacter_baumannii_TCDC_AB0715__.RAST.CDS.2556 or Acinetobacter_baumannii_TCDC_AB0715__.RAST.CDS.2614 or Acinetobacter_baumannii_TCDC_AB0715__.RAST.CDS.2863 or Acinetobacter_baumannii_TCDC_AB0715__.RAST.CDS.2824.
- 2-Acyl-sn-glycero-3-phosphoethanolamine (n-C18:0) + H2O => sn-Glycero-3-phosphoethanolamine + H+ + octadecanoate (n-C18:0) in the cytosol. Lysophospholipase L2 (2-acylglycerophosphoethanolamine, n-C18:0) (EC 3.1.1.5), encoded by Acinetobacter_baumannii_TCDC_AB0715__.RAST.CDS.2863 or Acinetobacter_baumannii_TCDC_AB0715__.RAST.CDS.2824 or Acinetobacter_baumannii_TCDC_AB0715__.RAST.CDS.2614 or Acinetobacter_baumannii_TCDC_AB0715__.RAST.CDS.2556.
- 2-Acyl-sn-glycero-3-phosphoethanolamine (n-C18:1) + H2O => sn-Glycero-3-phosphoethanolamine + H+ + octadecenoate (n-C18:1) in the cytosol. Lysophospholipase L2 (2-acylglycerophosphoethanolamine, n-C18:1) (EC 3.1.1.5), encoded by Acinetobacter_baumannii_TCDC_AB0715__.RAST.CDS.2824 or Acinetobacter_baumannii_TCDC_AB0715__.RAST.CDS.2863 or Acinetobacter_baumannii_TCDC_AB0715__.RAST.CDS.2556 or Acinetobacter_baumannii_TCDC_AB0715__.RAST.CDS.2614.
- 2-Acyl-sn-glycero-3-phosphoglycerol (n-C12:0) + H2O => laurate + Glycerophosphoglycerol + H+ in the cytosol. Lysophospholipase L2 (2-acylglycerophosphoglycerol, n-C12:0) (EC 3.1.1.5), encoded by Acinetobacter_baumannii_TCDC_AB0715__.RAST.CDS.2556 or Acinetobacter_baumannii_TCDC_AB0715__.RAST.CDS.2614 or Acinetobacter_baumannii_TCDC_AB0715__.RAST.CDS.2863 or Acinetobacter_baumannii_TCDC_AB0715__.RAST.CDS.2824.
- 2-Acyl-sn-glycero-3-phosphoglycerol (n-C14:0) + H2O => Glycerophosphoglycerol + H+ + tetradecanoate (n-C14:0) in the cytosol. Lysophospholipase L2 (2-acylglycerophosphoglycerol, n-C14:0) (EC 3.1.1.5), encoded by Acinetobacter_baumannii_TCDC_AB0715__.RAST.CDS.2614 or Acinetobacter_baumannii_TCDC_AB0715__.RAST.CDS.2556 or Acinetobacter_baumannii_TCDC_AB0715__.RAST.CDS.2824 or Acinetobacter_baumannii_TCDC_AB0715__.RAST.CDS.2863.
- 2-Acyl-sn-glycero-3-phosphoglycerol (n-C14:1) + H2O => Glycerophosphoglycerol + H+ + tetradecenoate (n-C14:1) in the cytosol. Lysophospholipase L2 (2-acylglycerophosphoglycerol, n-C14:1) (EC 3.1.1.5), encoded by Acinetobacter_baumannii_TCDC_AB0715__.RAST.CDS.2824 or Acinetobacter_baumannii_TCDC_AB0715__.RAST.CDS.2863 or Acinetobacter_baumannii_TCDC_AB0715__.RAST.CDS.2556 or Acinetobacter_baumannii_TCDC_AB0715__.RAST.CDS.2614.
- 2-Acyl-sn-glycero-3-phosphoglycerol (n-C16:0) + H2O => Glycerophosphoglycerol + H+ + Hexadecanoate (n-C16:0) in the cytosol. Lysophospholipase L2 (2-acylglycerophosphoglycerol, n-C16:0) (EC 3.1.1.5), encoded by Acinetobacter_baumannii_TCDC_AB0715__.RAST.CDS.2614 or Acinetobacter_baumannii_TCDC_AB0715__.RAST.CDS.2556 or Acinetobacter_baumannii_TCDC_AB0715__.RAST.CDS.2824 or Acinetobacter_baumannii_TCDC_AB0715__.RAST.CDS.2863.
- 2-Acyl-sn-glycero-3-phosphoglycerol (n-C16:1) + H2O => Glycerophosphoglycerol + H+ + Hexadecenoate (n-C16:1) in the cytosol. Lysophospholipase L2 (2-acylglycerophosphoglycerol, n-C16:1) (EC 3.1.1.5), encoded by Acinetobacter_baumannii_TCDC_AB0715__.RAST.CDS.2556 or Acinetobacter_baumannii_TCDC_AB0715__.RAST.CDS.2614 or Acinetobacter_baumannii_TCDC_AB0715__.RAST.CDS.2863 or Acinetobacter_baumannii_TCDC_AB0715__.RAST.CDS.2824.
- 2-Acyl-sn-glycero-3-phosphoglycerol (n-C18:0) + H2O => Glycerophosphoglycerol + H+ + octadecanoate (n-C18:0) in the cytosol. Lysophospholipase L2 (2-acylglycerophosphoglycerol, n-C18:0) (EC 3.1.1.5), encoded by Acinetobacter_baumannii_TCDC_AB0715__.RAST.CDS.2824 or Acinetobacter_baumannii_TCDC_AB0715__.RAST.CDS.2863 or Acinetobacter_baumannii_TCDC_AB0715__.RAST.CDS.2614 or Acinetobacter_baumannii_TCDC_AB0715__.RAST.CDS.2556.
- 2-Acyl-sn-glycero-3-phosphoglycerol (n-C18:1) + H2O => Glycerophosphoglycerol + H+ + octadecenoate (n-C18:1) in the cytosol. Lysophospholipase L2 (2-acylglycerophosphoglycerol, n-C18:1) (EC 3.1.1.5), encoded by Acinetobacter_baumannii_TCDC_AB0715__.RAST.CDS.2556 or Acinetobacter_baumannii_TCDC_AB0715__.RAST.CDS.2614 or Acinetobacter_baumannii_TCDC_AB0715__.RAST.CDS.2863 or Acinetobacter_baumannii_TCDC_AB0715__.RAST.CDS.2824.

Subsystem: Glycerophospholipid metabolism